One subsystem of AraGEM3 (AsaLap/PlantGEMs), a genome-scale metabolic model of Arabidopsis thaliana: 3 reactions and 1 gene.

1. TCM11
   ATP_c [cytosol] ⇌ ATP_m [mitochondrion]

2. TCP20
   ATP_c [cytosol] ⇌ ATP_p [plastid]

3. PEROXISOMAL ABC TRANSPORTER 1
   ATP_c [cytosol] ⇌ ATP_x [peroxisome]
   Genes: ABCD1 [AT4G39850]

Subsystem: ATP transporter